One subsystem of KBase model GCF_000007625.1, a genome-scale metabolic model of Clostridium tetani E88: 4 reactions and 1 gene.
The model file names no subsystems; reactions are grouped by the subsystem or pathway that their identifiers have in BiGG, VMH, KEGG or MetaCyc, so a group may be only a fragment of its pathway.

1. L-Kynurenine hydrolase, EC 3.7.1.3
   L-Alanine + H+ + Anthranilate => H2O + L-Kynurenine  (cytosol)
   KEGG R00987

2. N-Formyl-L-kynurenine amidohydrolase, EC 3.5.1.9
   Formate + H+ + L-Kynurenine => H2O + N-Formylkynurenine  (cytosol)
   KEGG R01959

3. L-tryptophan:oxygen 2,3-oxidoreductase (decyclizing), EC 1.13.11.11, 1.13.11.52
   N-Formylkynurenine => O2 + L-Tryptophan  (cytosol)
   KEGG R00678

4. L-tryptophan indole-lyase (deaminating; pyruvate-forming), EC 4.1.99.1
   H2O + L-Tryptophan => NH3 + Pyruvate + indol  (cytosol)
   Genes: CTC_RS07845
   KEGG R00673

Subsystem: Tryptophan metabolism